# Metabolic pathways - Clostridium baratii (part 3 of 5)
KEGG pathway cbv01100
Organism: Clostridium baratii (Prokaryotes > Bacteria > Clostridia > Clostridium)
Projected from a reference pathway through KEGG orthologs, so not all of it need apply to this organism.

[Pentose phosphate pathway (Pentose phosphate cycle) (module M00004, partly present)]
Step 10: alpha-D-Glucose 6-phosphate <=> beta-D-Glucose 6-phosphate (R02739, EC 5.3.1.9). Catalysed by glucose-6-phosphate isomerase: pgi.

[Siroheme biosynthesis, glutamyl-tRNA => siroheme (module M00846, partly present)]
Step 1: L-Glutamyl-tRNA(Glu) <=> (S)-4-Amino-5-oxopentanoate. L-Glutamyl-tRNA(Glu) + NADPH + H+ <=> (S)-4-Amino-5-oxopentanoate + tRNA(Glu) + NADP+ (R04109, EC 1.2.1.70). Catalysed by glutamyl-tRNA reductase: hemA (U729_147).
Step 2: (S)-4-Amino-5-oxopentanoate <=> 5-Aminolevulinate. 5-Aminolevulinate <=> (S)-4-Amino-5-oxopentanoate (R02272, EC 5.4.3.8). Catalysed by glutamate-1-semialdehyde 2,1-aminomutase: hemL (U729_142).
Step 3: 5-Aminolevulinate <=> Porphobilinogen. 2 5-Aminolevulinate <=> Porphobilinogen + 2 H2O (R00036, EC 4.2.1.24). Catalysed by porphobilinogen synthase: U729_143.
Step 4: Porphobilinogen <=> Hydroxymethylbilane. 4 Porphobilinogen + H2O <=> Hydroxymethylbilane + 4 Ammonia (R00084, EC 2.5.1.61). Catalysed by hydroxymethylbilane synthase: hemC (U729_145).
Step 5: Hydroxymethylbilane <=> Uroporphyrinogen III. Hydroxymethylbilane <=> Uroporphyrinogen III + H2O (R03165, EC 4.2.1.75). Catalysed by uroporphyrinogen III methyltransferase / synthase: cobA.
Step 6: Uroporphyrinogen III <=> Precorrin 2. Reaction R03194 (cobA), as in step 1 of module M00924.
Step 7: Precorrin 2 <=> Sirohydrochlorin. Reaction R03947 (U729_146), as in step 2 of module M00924.
Step 8: Sirohydrochlorin <=> Siroheme. Reaction R02864. No gene is listed for this step.

[Cobalamin biosynthesis, aerobic, uroporphyrinogen III => precorrin 2 => cobyrinate a,c-diamide (module M00925, partly present)]
Step 1: Uroporphyrinogen III <=> Precorrin 2. Reaction R03194 (cobA), as in step 1 of module M00924.
Step 2: Precorrin 2 <=> Precorrin 3A. S-Adenosyl-L-methionine + Precorrin 2 <=> S-Adenosyl-L-homocysteine + Precorrin 3A + H+ (R03948, EC 2.1.1.130). Catalysed by precorrin-2/cobalt-factor-2 C20-methyltransferase: cobI.
Step 3: Precorrin 3A <=> Precorrin 3B. Reaction R05217. No gene is listed for this step.
Step 4: Precorrin 3B <=> Precorrin 4. S-Adenosyl-L-methionine + Precorrin 3B <=> S-Adenosyl-L-homocysteine + Precorrin 4 (R05180, EC 2.1.1.131). Catalysed by precorrin-3B C17-methyltransferase / cobalt-factor III methyltransferase: cbiH.
Step 5: Precorrin 4 <=> Precorrin 5. S-Adenosyl-L-methionine + Precorrin 4 <=> S-Adenosyl-L-homocysteine + Precorrin 5 (R05181, EC 2.1.1.133). Catalysed by precorrin-4/cobalt-precorrin-4 C11-methyltransferase: cobM.
Step 6: Precorrin 5 <=> Precorrin 6X. Reaction R05219. No gene is listed for this step.
Step 7: Precorrin 6X <=> Precorrin 6Y. Precorrin 6Y + NADP+ <=> Precorrin 6X + NADPH + H+ (R05150, EC 1.3.1.54). Catalysed by precorrin-6A/cobalt-precorrin-6A reductase: cobK.
Step 8: Precorrin 6Y <=> Precorrin 8X. Reaction R05149. No gene is listed for this step.
Step 9: Precorrin 8X <=> Hydrogenobyrinate (R05177, EC 5.4.99.61). Catalysed by precorrin-8X/cobalt-precorrin-8 methylmutase: U729_259.
Step 10: Hydrogenobyrinate <=> Hydrogenobyrinate a,c diamide. Hydrogenobyrinate + 2 L-Glutamine + 2 ATP + 2 H2O <=> Hydrogenobyrinate a,c diamide + 2 Orthophosphate + 2 L-Glutamate + 2 ADP (R05224, EC 6.3.5.9). Catalysed by cobyrinic acid a,c-diamide synthase: cobB.
Step 11: Hydrogenobyrinate a,c diamide <=> Cob(II)yrinate a,c diamide. Reaction R05227. No gene is listed for this step.

[Shikimate pathway, phosphoenolpyruvate + erythrose-4P => chorismate (module M00022, partly present)]
Step 1: Phosphoenolpyruvate + D-Erythrose 4-phosphate <=> 2-Dehydro-3-deoxy-D-arabino-heptonate 7-phosphate. Phosphoenolpyruvate + D-Erythrose 4-phosphate + H2O <=> 2-Dehydro-3-deoxy-D-arabino-heptonate 7-phosphate + Orthophosphate (R01826, EC 2.5.1.54). Catalysed by 3-deoxy-7-phosphoheptulonate synthase: aroF (U729_416), aroF (U729_424).
Step 2: 2-Dehydro-3-deoxy-D-arabino-heptonate 7-phosphate <=> 3-Dehydroquinate. 2-Dehydro-3-deoxy-D-arabino-heptonate 7-phosphate <=> 3-Dehydroquinate + Orthophosphate (R03083, EC 4.2.3.4). Catalysed by 3-dehydroquinate synthase: aroB (U729_423).
Step 3: 3-Dehydroquinate <=> 3-Dehydroshikimate. 3-Dehydroquinate <=> 3-Dehydroshikimate + H2O (R03084, EC 4.2.1.10). Catalysed by 3-dehydroquinate dehydratase II: aroQ (U729_417).
Step 4: 3-Dehydroshikimate <=> Shikimate. Reaction R02413. No gene is listed for this step.
Step 5: Shikimate <=> Shikimate 3-phosphate. ATP + Shikimate <=> ADP + Shikimate 3-phosphate (R02412, EC 2.7.1.71). Catalysed by shikimate kinase: U729_418.
Step 6: Shikimate 3-phosphate <=> 5-O-(1-Carboxyvinyl)-3-phosphoshikimate. Phosphoenolpyruvate + Shikimate 3-phosphate <=> Orthophosphate + 5-O-(1-Carboxyvinyl)-3-phosphoshikimate (R03460, EC 2.5.1.19). Catalysed by 3-phosphoshikimate 1-carboxyvinyltransferase: aroA (U729_422).
Step 7: 5-O-(1-Carboxyvinyl)-3-phosphoshikimate <=> Chorismate. 5-O-(1-Carboxyvinyl)-3-phosphoshikimate <=> Chorismate + Orthophosphate (R01714, EC 4.2.3.5). Catalysed by chorismate synthase: aroC (U729_421).

[Pimeloyl-ACP biosynthesis, BioC-BioH pathway, malonyl-ACP => pimeloyl-ACP (module M00572, partly present)]
Step 1: Malonyl-[acyl-carrier protein] <=> Malonyl-[acp] methyl ester. Reaction R09543. No gene is listed for this step.
Step 2: Malonyl-[acp] methyl ester <=> 3-Ketoglutaryl-[acp] methyl ester. Malonyl-[acp] methyl ester + Malonyl-[acyl-carrier protein] <=> 3-Ketoglutaryl-[acp] methyl ester + CO2 + Acyl-carrier protein (R10115, EC 2.3.1.179). Catalysed by 3-oxoacyl-[acyl-carrier-protein] synthase II: fabF.
Step 3: 3-Ketoglutaryl-[acp] methyl ester <=> 3-Hydroxyglutaryl-[acp] methyl ester. 3-Ketoglutaryl-[acp] methyl ester + NADPH + H+ <=> 3-Hydroxyglutaryl-[acp] methyl ester + NADP+ (R10116, EC 1.1.1.100). Catalysed by 3-oxoacyl-[acyl-carrier protein] reductase: fabG, U729_2934.
Step 4: 3-Hydroxyglutaryl-[acp] methyl ester <=> Enoylglutaryl-[acp] methyl ester. 3-Hydroxyglutaryl-[acp] methyl ester <=> Enoylglutaryl-[acp] methyl ester + H2O (R10117, EC 4.2.1.59). Catalysed by 3-hydroxyacyl-[acyl-carrier-protein] dehydratase: fabZ.
Step 5: Enoylglutaryl-[acp] methyl ester <=> Glutaryl-[acp] methyl ester. Reaction R10118. No gene is listed for this step.
Step 6: Glutaryl-[acp] methyl ester <=> 3-Ketopimeloyl-[acp] methyl ester. Glutaryl-[acp] methyl ester + Malonyl-[acyl-carrier protein] <=> 3-Ketopimeloyl-[acp] methyl ester + CO2 + Acyl-carrier protein (R10119, EC 2.3.1.179). Catalysed by 3-oxoacyl-[acyl-carrier-protein] synthase II: fabF.
Step 7: 3-Ketopimeloyl-[acp] methyl ester <=> 3-Hydroxypimeloyl-[acp] methyl ester. 3-Ketopimeloyl-[acp] methyl ester + NADPH + H+ <=> 3-Hydroxypimeloyl-[acp] methyl ester + NADP+ (R10120, EC 1.1.1.100). Catalysed by 3-oxoacyl-[acyl-carrier protein] reductase: fabG, U729_2934.
Step 8: 3-Hydroxypimeloyl-[acp] methyl ester <=> Enoylpimeloyl-[acp] methyl ester. 3-Hydroxypimeloyl-[acp] methyl ester <=> Enoylpimeloyl-[acp] methyl ester + H2O (R10121, EC 4.2.1.59). Catalysed by 3-hydroxyacyl-[acyl-carrier-protein] dehydratase: fabZ.
Step 9: Enoylpimeloyl-[acp] methyl ester <=> Pimeloyl-[acyl-carrier protein] methyl ester. Reaction R10122. No gene is listed for this step.
Step 10: Pimeloyl-[acyl-carrier protein] methyl ester <=> Pimeloyl-[acyl-carrier protein]. Reaction R09725. No gene is listed for this step.

[Pyrimidine degradation, uracil => beta-alanine, thymine => 3-aminoisobutanoate (module M00046, partly present)]
Step 1: Uracil <=> 5,6-Dihydrouracil. 5,6-Dihydrouracil + NAD+ <=> Uracil + NADH + H+ (R00977, EC 1.3.1.1). Catalysed by dihydropyrimidine dehydrogenase (NAD+) subunit PreT: U729_2288; dihydropyrimidine dehydrogenase (NAD+) subunit PreA: U729_2289.
Step 2: 5,6-Dihydrouracil <=> 3-Ureidopropionate. 5,6-Dihydrouracil + H2O <=> 3-Ureidopropionate (R02269, EC 3.5.2.2). Catalysed by dihydropyrimidinase: hydA (U729_724).
Step 3: 3-Ureidopropionate <=> beta-Alanine. Reaction R00905. No gene is listed for this step.
Step 4: New starting compound: Thymine <=> (R)-5,6-Dihydrothymine. (R)-5,6-Dihydrothymine + NAD+ <=> Thymine + NADH + H+ (R11026, EC 1.3.1.1). Catalysed by dihydropyrimidine dehydrogenase (NAD+) subunit PreT: U729_2288; dihydropyrimidine dehydrogenase (NAD+) subunit PreA: U729_2289.
Step 5: (R)-5,6-Dihydrothymine <=> (R)-3-Ureidoisobutyrate. (R)-5,6-Dihydrothymine + H2O <=> (R)-3-Ureidoisobutyrate (R03055, EC 3.5.2.2). Catalysed by dihydropyrimidinase: hydA.
Step 6: (R)-3-Ureidoisobutyrate <=> (R)-3-Amino-2-methylpropanoate. Reaction R04666. No gene is listed for this step.

[Ascorbate degradation, ascorbate => D-xylulose-5P (module M00550, partly present)]
Step 1: Ascorbate <=> L-Ascorbate 6-phosphate. Protein N(pi)-phospho-L-histidine + Ascorbate <=> Protein histidine + L-Ascorbate 6-phosphate (R07671, EC 2.7.1.194). Catalysed by ascorbate PTS system EIIA or EIIAB component: U729_1965, U729_509; ascorbate PTS system EIIB component: U729_1967, U729_508; ascorbate PTS system EIIC component: U729_1966, U729_507.
Step 2: L-Ascorbate 6-phosphate <=> 3-Dehydro-L-gulonate 6-phosphate. L-Ascorbate 6-phosphate + H2O <=> 3-Dehydro-L-gulonate 6-phosphate (R07677, EC 3.1.1.-). Catalysed by L-ascorbate 6-phosphate lactonase: U729_1964.
Step 3: 3-Dehydro-L-gulonate 6-phosphate <=> L-Xylulose 5-phosphate. Reaction R07125. No gene is listed for this step.
Step 4: L-Xylulose 5-phosphate <=> L-Ribulose 5-phosphate. L-Ribulose 5-phosphate <=> L-Xylulose 5-phosphate (R03244, EC 5.1.3.22). Catalysed by L-ribulose-5-phosphate 3-epimerase: U729_1970.
Step 5: L-Ribulose 5-phosphate <=> D-Xylulose 5-phosphate (R05850, EC 5.1.3.4). Catalysed by L-ribulose-5-phosphate 4-epimerase: araD (U729_1969).

[Semi-phosphorylative Entner-Doudoroff pathway, gluconate => glycerate-3P (module M00308, partly present)]
Step 1: D-Gluconic acid <=> 2-Dehydro-3-deoxy-D-gluconate. Reaction R01538. No gene is listed for this step.
Step 2: 2-Dehydro-3-deoxy-D-gluconate <=> 2-Dehydro-3-deoxy-6-phospho-D-gluconate. ATP + 2-Dehydro-3-deoxy-D-gluconate <=> ADP + 2-Dehydro-3-deoxy-6-phospho-D-gluconate (R01541, EC 2.7.1.45). Catalysed by 2-dehydro-3-deoxygluconokinase: U729_2511, U729_2950.
Step 3: 2-Dehydro-3-deoxy-6-phospho-D-gluconate <=> D-Glyceraldehyde 3-phosphate + Pyruvate (R05605, EC 4.1.2.14). Catalysed by 2-dehydro-3-deoxyphosphogluconate aldolase / (4S)-4-hydroxy-2-oxoglutarate aldolase: eda (U729_2512), eda (U729_2951).
Step 4: D-Glyceraldehyde 3-phosphate <=> 3-Phospho-D-glyceroyl phosphate. Reaction R01061 (gap), as in step 6 of module M00001.
Step 5: 3-Phospho-D-glyceroyl phosphate <=> 3-Phospho-D-glycerate. Reaction R01512 (U729_339), as in step 7 of module M00001.

[Molybdenum cofactor biosynthesis, GTP => molybdenum cofactor (module M00880, partly present)]
Step 1: GTP <=> (8S)-3',8-Cyclo-7,8-dihydroguanosine 5'-triphosphate. GTP + S-Adenosyl-L-methionine + Reduced acceptor <=> (8S)-3',8-Cyclo-7,8-dihydroguanosine 5'-triphosphate + 5'-Deoxyadenosine + L-Methionine + Acceptor (R09394, EC 4.1.99.22). Catalysed by GTP 3',8-cyclase: moaA (U729_1828).
Step 2: (8S)-3',8-Cyclo-7,8-dihydroguanosine 5'-triphosphate <=> Precursor Z. (8S)-3',8-Cyclo-7,8-dihydroguanosine 5'-triphosphate + H2O <=> Precursor Z + Diphosphate (R11372, EC 4.6.1.17). Catalysed by cyclic pyranopterin monophosphate synthase: moaC (U729_1827).
Step 3: Precursor Z <=> Molybdopterin. Reaction R09395. No gene is listed for this step.
Step 4: Molybdopterin <=> Adenylated molybdopterin. ATP + Molybdopterin <=> Diphosphate + Adenylated molybdopterin (R09726, EC 2.7.7.75). Catalysed by molybdopterin adenylyltransferase: U729_1823.
Step 5: Adenylated molybdopterin <=> Molybdoenzyme molybdenum cofactor. Adenylated molybdopterin + Molybdate <=> Molybdoenzyme molybdenum cofactor + AMP + H2O (R09735, EC 2.10.1.1). Catalysed by molybdopterin molybdotransferase: U729_1820.

[Phenylalanine biosynthesis, chorismate => phenylpyruvate => phenylalanine (module M00024, partly present)]
Step 1: Chorismate <=> Prephenate (R01715, EC 5.4.99.5). Catalysed by chorismate mutase: U729_1212, U729_1847; chorismate mutase / prephenate dehydratase: U729_420.
Step 2: Prephenate <=> Phenylpyruvate. Prephenate <=> Phenylpyruvate + H2O + CO2 (R01373, EC 4.2.1.51). Catalysed by chorismate mutase / prephenate dehydratase: U729_420.
Step 3: Phenylpyruvate <=> L-Phenylalanine. L-Phenylalanine + 2-Oxoglutarate <=> Phenylpyruvate + L-Glutamate (R00694, EC 2.6.1.1, 2.6.1.9). Catalysed by aspartate aminotransferase: U729_82; histidinol-phosphate aminotransferase: hisC.

[Tyrosine biosynthesis, chorismate => HPP => tyrosine (module M00025, partly present)]
Step 1: Chorismate <=> Prephenate. Reaction R01715 (U729_1212, U729_1847, U729_420), as in step 1 of module M00024.
Step 2: Prephenate <=> 3-(4-Hydroxyphenyl)pyruvate. Prephenate + NAD+ <=> 3-(4-Hydroxyphenyl)pyruvate + CO2 + NADH + H+ (R01728, EC 1.3.1.12). Catalysed by prephenate dehydrogenase: U729_415.
Step 3: 3-(4-Hydroxyphenyl)pyruvate <=> L-Tyrosine. L-Tyrosine + 2-Oxoglutarate <=> 3-(4-Hydroxyphenyl)pyruvate + L-Glutamate (R00734, EC 2.6.1.1, 2.6.1.9). Catalysed by aspartate aminotransferase: U729_82; histidinol-phosphate aminotransferase: hisC.

[Isoleucine biosynthesis, pyruvate => 2-oxobutanoate (module M00535, partly present)]
Step 1: Pyruvate <=> (R)-2-Methylmalate. Reaction R07399. No gene is listed for this step.
Step 2: (R)-2-Methylmalate <=> 2-Methylmaleate. (R)-2-Methylmalate <=> 2-Methylmaleate + H2O (R03896, EC 4.2.1.35). Catalysed by 3-isopropylmalate/(R)-2-methylmalate dehydratase large subunit: leuC; 3-isopropylmalate/(R)-2-methylmalate dehydratase small subunit: leuD.
Step 3: 2-Methylmaleate <=> D-erythro-3-Methylmalate. 2-Methylmaleate + H2O <=> D-erythro-3-Methylmalate (R03898, EC 4.2.1.35). Catalysed by 3-isopropylmalate/(R)-2-methylmalate dehydratase large subunit: leuC; 3-isopropylmalate/(R)-2-methylmalate dehydratase small subunit: leuD.
Step 4: D-erythro-3-Methylmalate <=> 2-Oxobutanoate. 2-Oxobutanoate + CO2 + NADH + H+ <=> D-erythro-3-Methylmalate + NAD+ (R00994, EC 1.1.1.85). Catalysed by 3-isopropylmalate dehydrogenase: leuB.

[Cysteine biosynthesis, methionine => cysteine (module M00609, partly present)]
Step 1: L-Methionine <=> S-Adenosyl-L-methionine. Orthophosphate + Diphosphate + S-Adenosyl-L-methionine <=> ATP + L-Methionine + H2O (R00177, EC 2.5.1.6). Catalysed by S-adenosylmethionine synthetase: metK (U729_1646).
Step 2: S-Adenosyl-L-methionine <=> S-Adenosyl-L-homocysteine. Reaction R10404. No gene is listed for this step.
Step 3: S-Adenosyl-L-homocysteine <=> S-Ribosyl-L-homocysteine. S-Adenosyl-L-homocysteine + H2O <=> S-Ribosyl-L-homocysteine + Adenine (R00194, EC 3.2.2.9). Catalysed by adenosylhomocysteine nucleosidase: mtnN (U729_1449), mtnN (U729_912).
Step 4: S-Ribosyl-L-homocysteine <=> L-Homocysteine. S-Ribosyl-L-homocysteine <=> (S)-4,5-Dihydroxypentane-2,3-dione + L-Homocysteine (R01291, EC 4.4.1.21). Catalysed by S-ribosylhomocysteine lyase: U729_1922.
Step 5: L-Homocysteine <=> L-Cystathionine. Reaction R10305. No gene is listed for this step.
Step 6: L-Cystathionine <=> L-Cysteine. Reaction R01001. No gene is listed for this step.

[Glutathione biosynthesis, glutamate => glutathione (module M00118, partly present)]
Step 1: L-Glutamate <=> gamma-L-Glutamyl-L-cysteine. ATP + L-Glutamate + L-Cysteine <=> ADP + Orthophosphate + gamma-L-Glutamyl-L-cysteine (R00894, EC 6.3.2.2). Catalysed by glutamate---cysteine ligase: gshAB (U729_2478).
Step 2: gamma-L-Glutamyl-L-cysteine <=> Glutathione. ATP + gamma-L-Glutamyl-L-cysteine + Glycine <=> ADP + Orthophosphate + Glutathione (R00497, EC 6.3.2.3). Catalysed by glutamate---cysteine ligase / glutathione synthase: gshAB.

[UDP-GalNAcA biosynthesis, UDP-GlcNAc => UDP-GalNAcA (module M01036, partly present)]
Step 1: UDP-N-acetyl-alpha-D-glucosamine <=> UDP-N-acetyl-2-amino-2-deoxy-D-glucuronate. UDP-N-acetyl-alpha-D-glucosamine + 2 NAD+ + H2O <=> UDP-N-acetyl-2-amino-2-deoxy-D-glucuronate + 2 NADH + 2 H+ (R00421, EC 1.1.1.136). Catalysed by UDP-N-acetyl-D-glucosamine/UDP-N-acetyl-D-galactosamine dehydrogenase: U729_534.
Step 2: UDP-N-acetyl-2-amino-2-deoxy-D-glucuronate <=> UDP-N-acetyl-D-galactosaminuronic acid. Reaction R08706. No gene is listed for this step.
Step 3: From the substrate of step 1: UDP-N-acetyl-alpha-D-glucosamine <=> UDP-N-acetyl-D-galactosamine. Reaction R00418. No gene is listed for this step.
Step 4: UDP-N-acetyl-D-galactosamine <=> UDP-N-acetyl-D-galactosaminuronic acid. UDP-N-acetyl-D-galactosamine + 2 NAD+ + H2O <=> UDP-N-acetyl-D-galactosaminuronic acid + 2 NADH + 2 H+ (R06894, EC 1.1.1.-). Catalysed by UDP-N-acetyl-D-glucosamine/UDP-N-acetyl-D-galactosamine dehydrogenase: U729_534.

[GDP-Man biosynthesis, Fru-6P => GDP-Man (module M01000, partly present)]
Step 1: D-Fructose 6-phosphate <=> D-Mannose 6-phosphate. D-Mannose 6-phosphate <=> D-Fructose 6-phosphate (R00772, EC 5.3.1.8). Catalysed by mannose-6-phosphate isomerase: manA (U729_2020).
Step 2: D-Mannose 6-phosphate <=> D-Mannose 1-phosphate. Reaction R01818. No gene is listed for this step.
Step 3: D-Mannose 1-phosphate <=> GDP-mannose. GTP + D-Mannose 1-phosphate <=> Diphosphate + GDP-mannose (R00885, EC 2.7.7.13). Catalysed by mannose-1-phosphate guanylyltransferase: U729_1457.

[Further reactions]
- Hexanoyl-CoA <=> trans-Hex-2-enoyl-CoA. Hexanoyl-CoA + FAD <=> trans-Hex-2-enoyl-CoA + FADH2 (R04751, EC 1.3.8.1). Catalysed by butyryl-CoA dehydrogenase: U729_1464.
- 3-Oxohexanoyl-CoA <=> Butanoyl-CoA + Acetyl-CoA. Acetyl-CoA + Butanoyl-CoA <=> CoA + 3-Oxohexanoyl-CoA (R01177, EC 2.3.1.9). Catalysed by acetyl-CoA C-acetyltransferase: thlA (U729_1621).
- Butanoyl-CoA <=> Crotonoyl-CoA. Butanoyl-CoA + FAD <=> FADH2 + Crotonoyl-CoA (R01175, EC 1.3.8.1). Catalysed by butyryl-CoA dehydrogenase: U729_1464.
- Crotonoyl-CoA <=> (S)-3-Hydroxybutanoyl-CoA. (S)-3-Hydroxybutanoyl-CoA <=> Crotonoyl-CoA + H2O (R03026, EC 4.2.1.150). Catalysed by short-chain-enoyl-CoA hydratase: U729_1463.
- Acetoacetyl-CoA <=> Acetyl-CoA. 2 Acetyl-CoA <=> CoA + Acetoacetyl-CoA (R00238, EC 2.3.1.9). Catalysed by acetyl-CoA C-acetyltransferase: thlA.
- Acetaldehyde <=> Acetyl-CoA. Acetaldehyde + CoA + NAD+ <=> Acetyl-CoA + NADH + H+ (R00228, EC 1.2.1.10). Catalysed by acetaldehyde dehydrogenase (acetylating): U729_808.
- Pyruvate <=> Phosphoenolpyruvate. ATP + Pyruvate + Orthophosphate <=> AMP + Phosphoenolpyruvate + Diphosphate (R00206, EC 2.7.9.1). Catalysed by pyruvate, orthophosphate dikinase: ppdK (U729_29).
- 2-Oxoglutarate + Acetyl-CoA <=> (R)-2-Hydroxybutane-1,2,4-tricarboxylate. Acetyl-CoA + H2O + 2-Oxoglutarate <=> (R)-2-Hydroxybutane-1,2,4-tricarboxylate + CoA (R00271, EC 2.3.3.14). Catalysed by homocitrate synthase NifV: nifV (U729_1236).
- 2-Oxoglutarate <=> L-Glutamate. L-Glutamate + NADP+ + H2O <=> 2-Oxoglutarate + Ammonia + NADPH + H+ (R00248, EC 1.4.1.13, 1.4.1.4). Catalysed by glutamate dehydrogenase (NADP+): U729_106; glutamate synthase (NADPH) small chain: U729_1193, gltA (U729_1470), gltA (U729_322).
- 5'-Methylthioadenosine <=> 5-Methylthio-D-ribose. 5'-Methylthioadenosine + H2O <=> Adenine + 5-Methylthio-D-ribose (R01401, EC 3.2.2.9). Catalysed by adenosylhomocysteine nucleosidase: mtnN.
- 5'-Methylthioadenosine <=> S-Methyl-5-thio-D-ribose 1-phosphate. 5'-Methylthioadenosine + Orthophosphate <=> Adenine + S-Methyl-5-thio-D-ribose 1-phosphate (R01402, EC 2.4.2.28). Catalysed by purine-nucleoside/S-methyl-5'-thioadenosine phosphorylase / adenosine deaminase: U729_2628.
- trans-Anhydromevalonate 5-phosphate <=> Isopentenyl phosphate. trans-Anhydromevalonate 5-phosphate <=> Isopentenyl phosphate + CO2 (R12895, EC 4.1.1.126). Catalysed by flavin prenyltransferase: U729_2101.
- CTP + D-Ribitol 5-phosphate <=> CDP-ribitol. CTP + D-Ribitol 5-phosphate <=> Diphosphate + CDP-ribitol (R02921, EC 2.7.7.40). Catalysed by D-ribitol-5-phosphate cytidylyltransferase: U729_1134.
- D-Glycerate <=> 2-Phospho-D-glycerate. D-Glycerate + ATP <=> 2-Phospho-D-glycerate + ADP (R08572, EC 2.7.1.165). Catalysed by glycerate 2-kinase: U729_1244.
- L-Glutamate <=> L-Glutamyl-tRNA(Glu). tRNA(Glu) + L-Glutamate + ATP <=> L-Glutamyl-tRNA(Glu) + Diphosphate + AMP (R05578, EC 6.1.1.24). Catalysed by nondiscriminating glutamyl-tRNA synthetase: gltX (U729_1500).
- Glyoxylate + L-Glutamate <=> 2-Oxoglutarate + Glycine. Glycine + 2-Oxoglutarate <=> Glyoxylate + L-Glutamate (R00372, EC 2.6.1.44). Catalysed by alanine-glyoxylate transaminase / (R)-3-amino-2-methylpropionate-pyruvate transaminase: U729_2097.
- Glyoxylate <=> Glycine. L-Alanine + Glyoxylate <=> Pyruvate + Glycine (R00369, EC 2.6.1.44). Catalysed by alanine-glyoxylate transaminase / (R)-3-amino-2-methylpropionate-pyruvate transaminase: U729_2097.
- Glycine <=> Ammonia. Glycine + Tetrahydrofolate + NAD+ <=> 5,10-Methylenetetrahydrofolate + Ammonia + CO2 + NADH + H+ (R01221, EC 1.4.1.27). Catalysed by dihydrolipoyl dehydrogenase: lpdA.
- Uridine <=> alpha-D-Ribose 1-phosphate. Uridine + Orthophosphate <=> Uracil + alpha-D-Ribose 1-phosphate (R01876, EC 2.4.2.2, 2.4.2.3). Catalysed by pyrimidine-nucleoside phosphorylase: pdp (U729_2679); uridine phosphorylase: udp (U729_274).
- Guanosine <=> alpha-D-Ribose 1-phosphate. Guanosine + Orthophosphate <=> Guanine + alpha-D-Ribose 1-phosphate (R02147, EC 2.4.2.1). Catalysed by purine-nucleoside phosphorylase: U729_1252; purine-nucleoside phosphorylase: deoD (U729_2321); purine-nucleoside/S-methyl-5'-thioadenosine phosphorylase / adenosine deaminase: U729_2628.
- D-Ribulose 1-phosphate <=> Glycerone phosphate. D-Ribulose 1-phosphate <=> Glycerone phosphate + Glycolaldehyde (R12696, EC 4.1.2.17). Catalysed by L-fuculose-phosphate aldolase: U729_288.
- Riboflavin <=> FMN. ATP + Riboflavin <=> ADP + FMN (R00549, EC 2.7.1.26). Catalysed by riboflavin kinase / FMN adenylyltransferase: ribF (U729_2783).
- FMN <=> FAD. ATP + FMN <=> Diphosphate + FAD (R00161, EC 2.7.7.2). Catalysed by riboflavin kinase / FMN adenylyltransferase: ribF.
- Adenylyl-[sulfur-carrier protein] <=> Thiocarboxy-[sulfur-carrier protein]. [Enzyme]-S-sulfanylcysteine + Adenylyl-[sulfur-carrier protein] + Reduced acceptor <=> AMP + Thiocarboxy-[sulfur-carrier protein] + [Enzyme]-cysteine + Acceptor (R07461, EC 2.8.1.4). Catalysed by tRNA uracil 4-sulfurtransferase: thiI (U729_1434).
- L-Tyrosine <=> Iminoglycine. L-Tyrosine + S-Adenosyl-L-methionine + Reduced acceptor <=> Iminoglycine + 4-Cresol + 5'-Deoxyadenosine + L-Methionine + Acceptor (R10246, EC 4.1.99.19). Catalysed by 2-iminoacetate synthase: hydG (U729_165), hydG (U729_166).
- 4-Amino-5-hydroxymethyl-2-methylpyrimidine diphosphate + 2-(2-Carboxy-4-methylthiazol-5-yl)ethyl phosphate <=> Thiamin monophosphate. 4-Amino-5-hydroxymethyl-2-methylpyrimidine diphosphate + 2-(2-Carboxy-4-methylthiazol-5-yl)ethyl phosphate <=> Thiamin monophosphate + Diphosphate + CO2 (R10712, EC 2.5.1.3). Catalysed by thiamine-phosphate pyrophosphorylase: thiE.
- 1,4-Dihydroxy-2-naphthoate + all-trans-Polyprenyl diphosphate <=> Demethylmenaquinol. all-trans-Polyprenyl diphosphate + 1,4-Dihydroxy-2-naphthoate <=> Demethylmenaquinol + Diphosphate + CO2 (R10757, EC 2.5.1.74). Catalysed by 1,4-dihydroxy-2-naphthoate polyprenyltransferase: U729_224.
- 4-Hydroxybenzoate + all-trans-Polyprenyl diphosphate <=> 4-Hydroxy-3-polyprenylbenzoate. all-trans-Polyprenyl diphosphate + 4-Hydroxybenzoate <=> 4-Hydroxy-3-polyprenylbenzoate + Diphosphate (R05000, EC 2.5.1.39). Catalysed by 4-hydroxybenzoate polyprenyltransferase: U729_2100.
- 4-Hydroxy-3-polyprenylbenzoate <=> 2-Polyprenylphenol. 2-Polyprenylphenol + CO2 <=> 4-Hydroxy-3-polyprenylbenzoate (R04985, EC 4.1.1.98). Catalysed by 4-hydroxy-3-polyprenylbenzoate decarboxylase: U729_2099; flavin prenyltransferase: U729_2101.
- UDP-glucose <=> UDP-glucuronate. UDP-glucose + H2O + 2 NAD+ <=> UDP-glucuronate + 2 NADH + 2 H+ (R00286, EC 1.1.1.22). Catalysed by UDPglucose 6-dehydrogenase: ywqF (U729_535).
- (3S)-3-Hydroxyadipyl-CoA <=> 3-Oxoadipyl-CoA. (3S)-3-Hydroxyadipyl-CoA + NAD+ <=> 3-Oxoadipyl-CoA + NADH + H+ (R06941, EC 1.1.1.157). Catalysed by 3-hydroxybutyryl-CoA dehydrogenase: U729_1467.
- Nicotinate D-ribonucleotide <=> Deamino-NAD+. ATP + Nicotinate D-ribonucleotide <=> Diphosphate + Deamino-NAD+ (R03005, EC 2.7.7.18). Catalysed by nicotinate-nucleotide adenylyltransferase: nadD (U729_1724).
- Deamino-NAD+ <=> NAD+. ATP + Deamino-NAD+ + L-Glutamine + H2O <=> AMP + Diphosphate + NAD+ + L-Glutamate (R00257, EC 6.3.5.1). Catalysed by NAD+ synthase (glutamine-hydrolysing): nadE (U729_2078).
- L-Leucine <=> 4-Methyl-2-oxopentanoate. L-Leucine + 2-Oxoglutarate <=> 4-Methyl-2-oxopentanoate + L-Glutamate (R01090, EC 2.6.1.42). Catalysed by branched-chain amino acid aminotransferase: ilvE.
- Oxaloacetate <=> L-Aspartate. L-Aspartate + 2-Oxoglutarate <=> Oxaloacetate + L-Glutamate (R00355, EC 2.6.1.1). Catalysed by aspartate aminotransferase: U729_82.
- Anthraniloyl-CoA <=> 2-Methylquinolin-4-ol. Anthraniloyl-CoA + 2 Malonyl-CoA <=> 2-Methylquinolin-4-ol + 3 CO2 + 3 CoA (R12049, EC 2.3.1.-). Catalysed by acyl carrier protein: U729_2529, acpP (U729_2821).
- Indoleglycerol phosphate <=> Indole. Indoleglycerol phosphate <=> Indole + D-Glyceraldehyde 3-phosphate (R02340, EC 4.2.1.20). Catalysed by tryptophan synthase beta chain: trpB (U729_2513).
- 5,10-Methylenetetrahydrofolate <=> 5-Methyltetrahydrofolate. 5-Methyltetrahydrofolate + NAD+ <=> 5,10-Methylenetetrahydrofolate + NADH + H+ (R07168, EC 1.5.1.54). Catalysed by methylenetetrahydrofolate reductase (NADH): metF (U729_1921).
- D-Glyceraldehyde 3-phosphate <=> 3-Phospho-D-glycerate. D-Glyceraldehyde 3-phosphate + NADP+ + H2O <=> 3-Phospho-D-glycerate + NADPH + H+ (R01058, EC 1.2.1.9). Catalysed by glyceraldehyde-3-phosphate dehydrogenase (NADP+): gapN (U729_1402), U729_1747.
- Adenosine <=> Inosine. Adenosine + H2O <=> Inosine + Ammonia (R01560, EC 3.5.4.4). Catalysed by adenosine deaminase: add (U729_3034); purine-nucleoside/S-methyl-5'-thioadenosine phosphorylase / adenosine deaminase: U729_2628.
- Inosine <=> Hypoxanthine. Inosine + Orthophosphate <=> Hypoxanthine + alpha-D-Ribose 1-phosphate (R01863, EC 2.4.2.1). Catalysed by purine-nucleoside phosphorylase: U729_1252; purine-nucleoside phosphorylase: deoD; purine-nucleoside/S-methyl-5'-thioadenosine phosphorylase / adenosine deaminase: U729_2628.
- Thiamin monophosphate <=> Thiamine. Thiamin monophosphate + H2O <=> Thiamine + Orthophosphate (R02135, EC 3.1.3.100). Catalysed by ribosome biogenesis GTPase / thiamine phosphate phosphatase: rsgA (U729_2838).
- Thiamine <=> Thiamin diphosphate. ATP + Thiamine <=> AMP + Thiamin diphosphate (R00619, EC 2.7.6.2). Catalysed by thiamine pyrophosphokinase: U729_2836.
- 2-trans,6-trans-Farnesal <=> Farnesoic acid. 2-trans,6-trans-Farnesal + NAD+ + H2O <=> Farnesoic acid + NADH + H+ (R08146, EC 1.2.1.3). Catalysed by aldehyde dehydrogenase (NAD+): U729_1455.
- 7,8-Diaminononanoate <=> Dethiobiotin. ATP + 7,8-Diaminononanoate + CO2 <=> ADP + Orthophosphate + Dethiobiotin (R03182, EC 6.3.3.3). Catalysed by dethiobiotin synthetase: bioD (U729_2465).
- Dethiobiotin <=> Biotin. Dethiobiotin + Sulfur donor + 2 S-Adenosyl-L-methionine + 2 e- + 2 H+ <=> Biotin + 2 L-Methionine + 2 5'-Deoxyadenosine (R01078, EC 2.8.1.6). Catalysed by biotin synthase: hydE (U729_167).
- L-Threonine <=> 2-Oxobutanoate. L-Threonine <=> 2-Oxobutanoate + Ammonia (R00996, EC 4.3.1.19). Catalysed by threonine dehydratase: ilvA (U729_1800).
- Ammonia <=> L-Glutamine. ATP + L-Glutamate + Ammonia <=> ADP + Orthophosphate + L-Glutamine (R00253, EC 6.3.1.2). Catalysed by glutamine synthetase: U729_1177.
- Indoleglycerol phosphate <=> L-Tryptophan. L-Serine + Indoleglycerol phosphate <=> L-Tryptophan + D-Glyceraldehyde 3-phosphate + H2O (R02722, EC 4.2.1.20). Catalysed by tryptophan synthase beta chain: trpB.
- (2R)-O-Phospho-3-sulfolactate <=> (2R)-3-Sulfolactate. (2R)-O-Phospho-3-sulfolactate + H2O <=> (2R)-3-Sulfolactate + Orthophosphate (R05789, EC 3.1.3.71). Catalysed by 2-phosphosulfolactate phosphatase: U729_1190.
- L-Aspartate <=> beta-Alanine. L-Aspartate <=> beta-Alanine + CO2 (R00489, EC 4.1.1.15). Catalysed by glutamate decarboxylase: U729_925, U729_927.
- Propanoyl-CoA <=> Propenoyl-CoA. Electron-transferring flavoprotein + Propanoyl-CoA <=> Reduced electron-transferring flavoprotein + Propenoyl-CoA (R04432, EC 1.3.8.1). Catalysed by butyryl-CoA dehydrogenase: U729_1464.
- (GalNAc)2 (GlcA)1 (S)1 <=> DWA-2. G13043 + H2O <=> DWA-2 + N-Acetylgalactosamine (R07824, EC 3.2.1.35). Catalysed by hyaluronoglucosaminidase: U729_414.
- L-Serine <=> Pyruvate. L-Serine <=> Pyruvate + Ammonia (R00220, EC 4.3.1.17, 4.3.1.19). Catalysed by L-serine dehydratase: sdaAA (U729_390), sdaAB (U729_391); threonine dehydratase: ilvA.
- 3-Aminopropanal <=> beta-Alanine. 3-Aminopropanal + NAD+ + H2O <=> beta-Alanine + NADH + H+ (R00904, EC 1.2.1.3). Catalysed by aldehyde dehydrogenase (NAD+): U729_1455.
- 8-Amino-7-(carboxyamino)nonanoate <=> Dethiobiotin. 8-Amino-7-(carboxyamino)nonanoate + ATP <=> Dethiobiotin + ADP + Orthophosphate (R12934, EC 6.3.3.3). Catalysed by dethiobiotin synthetase: bioD.
- N4-Acetylaminobutanal <=> 4-Acetamidobutanoate. N4-Acetylaminobutanal + NAD+ + H2O <=> 4-Acetamidobutanoate + NADH + H+ (R05050, EC 1.2.1.3). Catalysed by aldehyde dehydrogenase (NAD+): U729_1455.
- Sulfite <=> Hydrogen sulfide. Hydrogen sulfide + 3 NADP+ + 3 H2O <=> Sulfite + 3 NADPH + 3 H+ (R00858, EC 1.8.1.2). Catalysed by anaerobic sulfite reductase subunit C: asrC (U729_148), asrC (U729_378); anaerobic sulfite reductase subunit A: asrA (U729_150), asrA (U729_380); anaerobic sulfite reductase subunit B: asrB (U729_149), asrB (U729_379).
- Dihydrolipoylprotein <=> Lipoylprotein. Dihydrolipoylprotein + NAD+ <=> Lipoylprotein + NADH + H+ (R03815, EC 1.8.1.4). Catalysed by dihydrolipoyl dehydrogenase: lpdA.
- 1-Acyl-sn-glycerol 3-phosphate <=> Phosphatidate. Phosphatidate + CoA <=> 1-Acyl-sn-glycerol 3-phosphate + Acyl-CoA (R02241, EC 2.3.1.51). Catalysed by 1-acyl-sn-glycerol-3-phosphate acyltransferase: U729_2050, U729_356, U729_958.
- 2,5-Dioxopentanoate <=> 2-Oxoglutarate. 2,5-Dioxopentanoate + NADP+ + H2O <=> 2-Oxoglutarate + NADPH + H+ (R00264, EC 1.2.1.3). Catalysed by aldehyde dehydrogenase (NAD+): U729_1455.
- (S)-1-Pyrroline-5-carboxylate <=> L-Proline. L-Proline + NAD+ <=> (S)-1-Pyrroline-5-carboxylate + NADH + H+ (R01248, EC 1.5.1.2). Catalysed by pyrroline-5-carboxylate reductase: proC.
- 3-Phospho-D-glycerate <=> 3-Phosphonooxypyruvate. 3-Phospho-D-glycerate + NAD+ <=> 3-Phosphonooxypyruvate + NADH + H+ (R01513, EC 1.1.1.95). Catalysed by D-3-phosphoglycerate dehydrogenase / 2-oxoglutarate reductase: U729_923.
- L-Glutamate <=> 4-Aminobutanoate. L-Glutamate <=> 4-Aminobutanoate + CO2 (R00261, EC 4.1.1.15). Catalysed by glutamate decarboxylase: U729_925, U729_927.
- alpha-D-Glucose 6-phosphate <=> D-Glucose 1-phosphate. D-Glucose 1-phosphate <=> alpha-D-Glucose 6-phosphate (R00959, EC 5.4.2.2). Catalysed by phosphoglucomutase: pgcA.
- L-Arogenate <=> L-Phenylalanine. L-Arogenate <=> L-Phenylalanine + H2O + CO2 (R00691, EC 4.2.1.51). Catalysed by chorismate mutase / prephenate dehydratase: U729_420.
- Nitrite <=> Ammonia. Ammonia + 2 H2O + 6 Oxidized ferredoxin <=> Nitrite + 6 Reduced ferredoxin + 6 H+ (R00790, EC 1.7.7.1). Catalysed by ferredoxin-nitrite reductase: U729_1400.
- UDP-N-acetyl-alpha-D-glucosamine <=> UDP-N-acetyl-D-mannosamine (R00420, EC 5.1.3.14). Catalysed by UDP-N-acetylglucosamine 2-epimerase (non-hydrolysing): U729_554.
- D-Ribose 5-phosphate <=> 5-Phospho-alpha-D-ribose 1-diphosphate. ATP + D-Ribose 5-phosphate <=> AMP + 5-Phospho-alpha-D-ribose 1-diphosphate (R01049, EC 2.7.6.1). Catalysed by ribose-phosphate pyrophosphokinase: prs (U729_1258), prs (U729_235).
- D-Ribose 5-phosphate + D-Glyceraldehyde 3-phosphate + L-Glutamine <=> Pyridoxal phosphate. D-Ribose 5-phosphate + D-Glyceraldehyde 3-phosphate + L-Glutamine <=> Pyridoxal phosphate + L-Glutamate + 3 H2O + Orthophosphate (R10089, EC 4.3.3.6). Catalysed by pyridoxal 5'-phosphate synthase pdxS subunit: U729_18; pyridoxal 5'-phosphate synthase pdxT subunit: pdxT (U729_17).
- 2-Oxoadipate <=> Glutaryl-CoA. 2-Oxoadipate + CoA + NAD+ <=> Glutaryl-CoA + CO2 + NADH + H+ (R01933, EC 1.2.1.-). Catalysed by dihydrolipoyl dehydrogenase: lpdA.
- Malonyl-[acyl-carrier protein] + Hexadecanoyl-[acp] <=> 3-Oxostearoyl-[acp]. Hexadecanoyl-[acp] + Malonyl-[acyl-carrier protein] <=> 3-Oxostearoyl-[acp] + Acyl-carrier protein + CO2 (R07762, EC 2.3.1.179). Catalysed by 3-oxoacyl-[acyl-carrier-protein] synthase II: fabF.
- 3-Oxostearoyl-[acp] <=> (3R)-3-Hydroxyoctadecanoyl-[acyl-carrier protein]. 3-Oxostearoyl-[acp] + NADPH + H+ <=> (3R)-3-Hydroxyoctadecanoyl-[acyl-carrier protein] + NADP+ (R07763, EC 1.1.1.100). Catalysed by 3-oxoacyl-[acyl-carrier protein] reductase: fabG, U729_2934.
- (3R)-3-Hydroxyoctadecanoyl-[acyl-carrier protein] <=> (2E)-Octadecenoyl-[acp]. (3R)-3-Hydroxyoctadecanoyl-[acyl-carrier protein] <=> (2E)-Octadecenoyl-[acp] + H2O (R07764, EC 2.3.1.-, 4.2.1.-). Catalysed by 3-hydroxyacyl-[acyl-carrier-protein] dehydratase: fabZ.
